FNEB7-bin-4_model_KBase_model (celawson87/reverseEcology), a genome-scale metabolic model of an organism or community that the file does not name: subsystems with one or two reactions
The model file names no subsystems; reactions are grouped by the subsystem or pathway that their identifiers have in BiGG, VMH, KEGG or MetaCyc, so a group may be only a fragment of its pathway.

Limonene and pinene degradation
- H2O + NAD + trans-2-Methyl-5-isopropylhexa-2,5-dienal <-> NADH + 2 H+ + trans-2-Methyl-5-isopropylhexa-2,5-dienoic acid in the cytosol_0. trans-2-Methyl-5-isopropylhexa-2,5-dienal dehydrogenase (EC 1.2.1.-), encoded by FNEB7-bin-4.genome.CDS.4253.
- H2O + NAD + cis-2-Methyl-5-isopropylhexa-2,5-dienal <-> NADH + 2 H+ + cis-2-Methyl-5-isopropylhexa-2,5-dienoic acid in the cytosol_0. cis-2-Methyl-5-isopropylhexa-2,5-dienal dehydrogenase (EC 1.2.1.-), encoded by FNEB7-bin-4.genome.CDS.4253.

superpathway of purines degradation in plants
- H2O + H+ + Guanosine <-> NH3 + Xanthosine in the cytosol_0. Guanosine aminohydrolase (EC 3.5.4.15), encoded by FNEB7-bin-4.genome.CDS.4416.

(aminomethyl)phosphonate degradation
- H2O + PPi -> 2 Phosphate + H+ in the cytosol_0. diphosphate phosphohydrolase (EC 3.6.1.1), encoded by FNEB7-bin-4.genome.CDS.3075.

kievitone detoxification
- Kievitone hydrate <-> H2O + Kievitone in the cytosol_0. Kievitone-hydrate hydro-lyase (EC 4.2.1.95), encoded by FNEB7-bin-4.genome.CDS.4486.

Phosphonate and phosphinate metabolism
- CTP + Ciliatine <-> PPi + H+ + CMPciliatine in the cytosol_0. CTP:ethanolamine-phosphate cytidylyltransferase (EC 2.7.7.14), encoded by FNEB7-bin-4.genome.CDS.5088.

Carbon fixation pathways in prokaryotes
- (3S)-Citryl-CoA <-> Acetyl-CoA + Oxaloacetate + H+ in the cytosol_0. 3S citryl CoA oxaloacetate lyase acetyl CoA forming (EC 4.1.3.34), encoded by FNEB7-bin-4.genome.CDS.3102.
- Fumarate + FADH2 -> FAD + Succinate + H+ in the cytosol_0. Succinate:(acceptor) oxidoreductase (EC 1.3.99.1), encoded by ((FNEB7-bin-4.genome.CDS.4299)) or ((FNEB7-bin-4.genome.CDS.4298)) or ((FNEB7-bin-4.genome.CDS.4296) and (FNEB7-bin-4.genome.CDS.4297)).

fructan biosynthesis
- 2 Sucrose <-> D-Glucose + 1F-beta-D-Fructosylsucrose in the cytosol_0. sucrose sucrose 1 beta D fructosyltransferase (EC 2.4.1.99), encoded by FNEB7-bin-4.genome.CDS.5071.

citrate lyase activation
- ATP + Dephospho-CoA <-> Adenine + 2'-(5''-triphosphoribosyl)-3'-dephospho-CoA in the cytosol_0. ATP 3 dephospho CoA 5 triphosphoribosyltransferase (EC 2.4.2.52, 2.7.8.25), encoded by FNEB7-bin-4.genome.CDS.4437 or FNEB7-bin-4.genome.CDS.2669.

catechol degradation to beta-ketoadipate
- Muconolactone <-> H+ + cis,cis-Muconate in the cytosol_0. 2,5-Dihydro-5-oxofuran-2-acetate lyase (decyclizing) (EC 5.5.1.1), encoded by FNEB7-bin-4.genome.CDS.2792.

Clavulanic acid biosynthesis
- L-Arginine + Glyceraldehyde3-phosphate <-> Phosphate + H+ + L-N2-(2-Carboxyethyl)arginine in the cytosol_0. rxn03762 (EC 2.5.1.66), encoded by FNEB7-bin-4.genome.CDS.4953.

Carbon fixation in photosynthetic organisms
- Sedoheptulose 1,7-bisphosphate <-> Glycerone-phosphate + D-Erythrose4-phosphate in the cytosol_0. Sedoheptulose 1,7-bisphosphate D-glyceraldehyde-3-phosphate-lyase (EC 4.1.2.-, 4.1.2.13), encoded by FNEB7-bin-4.genome.CDS.3902 or FNEB7-bin-4.genome.CDS.2735.
- D-fructose-6-phosphate + Glyceraldehyde3-phosphate <-> D-Xylulose5-phosphate + D-Erythrose4-phosphate in the cytosol_0. D Fructose 6 phosphate D glyceraldehyde 3 phosphate glycolaldehyde transferase (EC 2.2.1.1), encoded by ((FNEB7-bin-4.genome.CDS.4540 or FNEB7-bin-4.genome.CDS.3825)) or ((FNEB7-bin-4.genome.CDS.4899)) or ((FNEB7-bin-4.genome.CDS.4898)).

Aminobenzoate degradation
- H2O + Benzamide -> NH3 + Benzoate in the cytosol_0. Acylamide aminohydrolase (EC 3.5.1.4), encoded by FNEB7-bin-4.genome.CDS.4981.

acetyl-CoA fermentation to butanoate II
- NADP + 3-Hydroxybutanoyl-CoA <-> NADPH + 2 H+ + Acetoacetyl-CoA in the cytosol_0. (S)-3-Hydroxybutanoyl-CoA:NADP+ oxidoreductase (EC 1.1.1.157, 1.1.1.36), encoded by FNEB7-bin-4.genome.CDS.3994.

Primary bile acid biosynthesis
- NAD + 3alpha,7alpha,12alpha,24-Tetrahydroxy-5beta-cholestanoyl-CoA <-> NADH + H+ + 3alpha,7alpha,12alpha-Trihydroxy-5beta-24-oxocholestanoyl-CoA in the cytosol_0. 3alpha 7alpha 12alpha 24 tetrahydroxy 5beta cholestanoyl CoA NAD oxidoreductase (EC 1.1.1.35), encoded by FNEB7-bin-4.genome.CDS.4483.
- NAD + 3alpha,7alpha,24-Trihydroxy-5beta-cholestanoyl-CoA <-> NADH + H+ + 3alpha,7alpha-Dihydroxy-5beta-24-oxocholestanoyl-CoA in the cytosol_0. 3alpha 7alpha 24 trihydroxy 5beta cholestanoyl CoA NAD oxidoreductase (EC 1.1.1.35), encoded by FNEB7-bin-4.genome.CDS.4483.

Arachidonic acid metabolism
- 2 GSH + 15(S)-HPETE <-> H2O + Oxidized glutathione + 15(S)-HETE in the cytosol_0. Glutathione: 15-HPETE oxidoreductase (EC 1.11.1.9), encoded by FNEB7-bin-4.genome.CDS.2802.
- 2 GSH + 5(S)-HPETE <-> H2O + Oxidized glutathione + 5-HETE in the cytosol_0. Glutathione: 5-HPETE oxidoreductase (EC 1.11.1.9), encoded by FNEB7-bin-4.genome.CDS.2802.

Ether lipid metabolism
- CMP + 2 H+ + Plasmenylethanolamine <-> CDPethanolamine + 1-Alkenyl-2-acylglycerol in the cytosol_0. rxn07261 (EC 2.7.8.1), encoded by FNEB7-bin-4.genome.CDS.3774.
- CDPethanolamine + 1-Alkyl-2-acylglycerol <-> CMP + 2 H+ + 1-Alkyl-2-acylglycerophosphoethanolamine in the cytosol_0. CDPethanolamine 1 alkyl 2 acylglycerol ethanolaminephosphotransferase (EC 2.7.8.1), encoded by FNEB7-bin-4.genome.CDS.3774.

Lipoic acid metabolism
- ATP + Lipoate <-> PPi + Lipoyl-AMP in the cytosol_0. ATP:lipoate adenylyltransferase (EC 2.7.7.63), encoded by FNEB7-bin-4.genome.CDS.2755.

Indole alkaloid biosynthesis
- S-Adenosyl-L-methionine + 16-Methoxy-2,3-dihydro-3-hydroxytabersonine <-> S-Adenosyl-homocysteine + H+ + Deacetoxyvindoline in the cytosol_0. S Adenosyl L methionine 16 methoxy 2 3 dihydro 3 hydroxytabersonine N methyltransferase (EC 2.1.1.99), encoded by FNEB7-bin-4.genome.CDS.4514.

D-Arginine and D-ornithine metabolism
- Ornithine <-> D-Ornithine in the cytosol_0. ornithine racemase (EC 5.1.1.10, 5.1.1.12, 5.1.1.9), encoded by FNEB7-bin-4.genome.CDS.4483.
- L-Arginine <-> D-Arginine in the cytosol_0. arginine racemase (EC 5.1.1.9), encoded by FNEB7-bin-4.genome.CDS.4483.

superoxide radicals degradation
- 2 H+ + 2 O2- -> O2 + H2O2 in the cytosol_0. Superoxide:superoxide oxidoreductase (EC 1.15.1.1), encoded by FNEB7-bin-4.genome.CDS.3814.

superpathway of chorismate metabolism
- H2O + GTP -> Formate + H+ + 7,8-Dihydroneopterin 3'-triphosphate in the cytosol_0. GTP 7,8-8,9-dihydrolase (EC 3.5.4.16), encoded by FNEB7-bin-4.genome.CDS.3079.

TCA cycle VII (acetate-producers)
- L-Malate + Ubiquinone-8 -> Oxaloacetate + Ubiquinol-8 in the cytosol_0. FAD dependent malate dehydrogenase (EC 1.1.5.4, 1.1.99.16), encoded by FNEB7-bin-4.genome.CDS.4254.

Nitrogen metabolism
- H+ + H2CO3 <-> H2O + CO2 in the cytosol_0. carbonate hydro lyase carbon dioxide forming (EC 4.2.1.1), encoded by FNEB7-bin-4.genome.CDS.3896 or FNEB7-bin-4.genome.CDS.2962.

Xylene degradation
- O2 + 4-Methylcatechol <-> H+ + 2-Hydroxy-5-methyl-cis,cis-muconic semialdehyde in the cytosol_0. 4-Methylcatechol:oxygen 2,3-oxidoreductase(decyclizing) (EC 1.13.11.2), encoded by FNEB7-bin-4.genome.CDS.4921.
- O2 + 3-Methylcatechol <-> H+ + 2-Hydroxy-6-oxo-hept-2,4-dienoate in the cytosol_0. 3-Methylcatechol:oxygen 2,3-oxidoreductase(decyclizing) (EC 1.13.11.2), encoded by FNEB7-bin-4.genome.CDS.4921.

Dioxin degradation
- NADH + O2 + 2 H+ + SALC -> H2O + NAD + CO2 + Catechol in the cytosol_0. salicylate NADH oxygen oxidoreductase 1 hydroxylating decarboxylating (EC 1.14.13.1), encoded by FNEB7-bin-4.genome.CDS.3128 or FNEB7-bin-4.genome.CDS.3991 or FNEB7-bin-4.genome.CDS.3135.

Styrene degradation
- O2 + 3-Vinylcatechol <-> H+ + 2-Hydroxy-6-oxoocta-2,4,7-trienoate in the cytosol_0. rxn03704 (EC 1.13.11.2), encoded by FNEB7-bin-4.genome.CDS.4921.
- H2O + Acrylamide -> NH3 + Acrylate in the cytosol_0. AMID5 (EC 3.5.1.4), encoded by FNEB7-bin-4.genome.CDS.4981.

sophoraflavanone G biosynthesis
- DMAPP + Leachianone G <-> PPi + H+ + Sophoraflavanone G in the cytosol_0. dimethylallyl-diphosphate:leachianone-G 2''-dimethylallyltransferase (EC 2.5.1.71), encoded by FNEB7-bin-4.genome.CDS.4094.
- DMAPP + Naringenin <-> PPi + H+ + Flavaprenin in the cytosol_0. dimethylallyl-diphosphate:naringenin 8-dimethylallyltransferase (EC 2.5.1.70), encoded by FNEB7-bin-4.genome.CDS.4118.

Steroid biosynthesis
- Squalene 2,3-oxide <-> Lanosterol in the cytosol_0. (S)-2,3-Epoxysqualene mutase (cyclizing, lanosterol-forming) (EC 5.4.99.7), encoded by FNEB7-bin-4.genome.CDS.2792.
- H2O + Cholesterol ester <-> Carboxylic acid + H+ + Cholesterol in the cytosol_0. cholesterol ester acylhydrolase (EC 3.1.1.13), encoded by FNEB7-bin-4.genome.CDS.3671.

heterolactic fermentation
- NAD + 6-Phospho-D-gluconate <-> NADH + CO2 + D-Ribulose5-phosphate in the cytosol_0. rxn11040 (EC 1.1.1.343, 1.1.1.44), encoded by FNEB7-bin-4.genome.CDS.4855.

ATP biosynthesis
- ADP [cytosol_0] + Phosphate [cytosol_0] + 4 H+ [extracellular_0] <-> H2O [cytosol_0] + ATP [cytosol_0] + 3 H+ [cytosol_0]. F1 ATPase (EC 3.6.3.14, 7.1.2.2), encoded by (FNEB7-bin-4.genome.CDS.4704) and (FNEB7-bin-4.genome.CDS.4703) and (FNEB7-bin-4.genome.CDS.4702) and (FNEB7-bin-4.genome.CDS.4705) and (FNEB7-bin-4.genome.CDS.4701).

D-Alanine metabolism
- L-Alanine <-> D-Alanine in the cytosol_0. alanine racemase (EC 5.1.1.1), encoded by ((FNEB7-bin-4.genome.CDS.3204 or FNEB7-bin-4.genome.CDS.4497 or FNEB7-bin-4.genome.CDS.4498)) or ((FNEB7-bin-4.genome.CDS.2674)).

Caprolactam degradation
- H2O + O2 + Cyclohexanamine <-> NH3 + H2O2 + Cyclohexanone in the cytosol_0. Cyclohexylamine:oxygen oxidoreductase (deaminating) (EC 1.4.3.12), encoded by FNEB7-bin-4.genome.CDS.4356.

Lipopolysaccharide biosynthesis
- CTP + KDO -> PPi + H+ + CMP-KDO in the cytosol_0. CTP:3-deoxy-D-manno-octulosonate cytidylyltransferase (EC 2.7.7.38), encoded by FNEB7-bin-4.genome.CDS.4728.

aerobic respiration I (cytochrome c)
- NADH + H+ + Ubiquinone-8 -> NAD + Ubiquinol-8 in the cytosol_0. dihydronicotinamide adenine dinucleotide coenzyme Q reductase (EC 1.6.5.2, 1.6.5.3, 1.6.5.9), encoded by FNEB7-bin-4.genome.CDS.3502.
- Succinate + Ubiquinone-8 <-> Fumarate + Ubiquinol-8 in the cytosol_0. fumarate reductase complex ie FRD involved in anaerobic respiration repressed in aerobic respiration (EC 1.3.5.1, 1.3.99.1), encoded by ((FNEB7-bin-4.genome.CDS.4297)) or ((FNEB7-bin-4.genome.CDS.4298) and (FNEB7-bin-4.genome.CDS.4299)) or ((FNEB7-bin-4.genome.CDS.4297) and (FNEB7-bin-4.genome.CDS.4296)).

lactose degradation II
- H2O + 3-Ketolactose <-> beta-D-Glucose + 3-Keto-beta-D-galactose in the cytosol_0. 3-Ketolactose galactohydrolase (EC 3.2.1.23), encoded by FNEB7-bin-4.genome.CDS.3520.

acetoin degradation
- NAD + CoA + ACTN <-> NADH + Acetyl-CoA + H+ + Acetaldehyde in the cytosol_0. acetyl CoA acetoin O acetyltransferase (EC 2.3.1.190), encoded by FNEB7-bin-4.genome.CDS.2736.

Toluene degradation
- NAD + (Hydroxymethylphenyl)succinyl-CoA <-> NADH + H+ + Benzoylsuccinyl-CoA in the cytosol_0. (3S)-3-Hydroxyacyl-CoA:NAD+ oxidoreductase (EC 1.1.1.35), encoded by FNEB7-bin-4.genome.CDS.4483.

Cyanoamino acid metabolism
- (Z)-Phenylacetaldehyde oxime <-> H2O + Benzyl cyanide in the cytosol_0. (Z)-phenylacetaldehyde-oxime hydro-lyase (EC 4.99.1.7), encoded by FNEB7-bin-4.genome.CDS.4498 or FNEB7-bin-4.genome.CDS.4497 or FNEB7-bin-4.genome.CDS.3204.

ophiobolin F biosynthesis
- Isopentenyldiphosphate + Geranylgeranyl diphosphate -> PPi + H+ + pendp in the cytosol_0. geranylgeranyl diphosphate isopentenyl diphosphate transtransferase (EC 2.5.1.81), encoded by FNEB7-bin-4.genome.CDS.4112.

enterobacterial common antigen biosynthesis
- UDP-N-acetylglucosamine + Undecaprenylphosphate <-> UMP + Undecaprenyl diphospho N-acetyl-glucosamine in the cytosol_0. UDP N acetyl D glucosamine undecaprenyl phosphate N acetyl D glucosamine phosphotransferase (EC 2.7.8.33), encoded by FNEB7-bin-4.genome.CDS.4710.

Metabolism of xenobiotics by cytochrome P450
- NADH + H+ + Chloral hydrate <-> H2O + NAD + Trichloroethanol in the cytosol_0. Trichloroethanol:NAD+ oxidoreductase (EC 1.1.1.1), encoded by FNEB7-bin-4.genome.CDS.4877 or FNEB7-bin-4.genome.CDS.4916 or FNEB7-bin-4.genome.CDS.3563 or FNEB7-bin-4.genome.CDS.4866.

L-methionine salvage from L-homocysteine
- Homocysteine + S-Methyl-L-methionine <-> 2 L-Methionine + H+ in the cytosol_0. S methylmethionine homocysteine transmethylase (EC 2.1.1.10), encoded by FNEB7-bin-4.genome.CDS.4191.

Thiamine metabolism
- Pyruvate + H+ + Glyceraldehyde3-phosphate -> CO2 + 1-deoxy-D-xylulose5-phosphate in the cytosol_0. 1-Deoxy-D-xylulose-5-phosphate pyruvate-lyase (carboxylating) (EC 2.2.1.7), encoded by FNEB7-bin-4.genome.CDS.4485.
- ATP + H+ + Thiamine phosphate <-> ADP + TPP in the cytosol_0. ATP:thiamin-phosphate phosphotransferase (EC 2.7.4.16), encoded by FNEB7-bin-4.genome.CDS.4964.

Zeatin biosynthesis
- ATP + DMAPP <-> PPi + H+ + Isopentenyl-ATP in the cytosol_0. 2-Isopentenyl-diphosphate:ATP delta2-isopentenyltransferase (EC 2.5.1.-, 2.5.1.112), encoded by FNEB7-bin-4.genome.CDS.3080.
- ADP + DMAPP <-> PPi + H+ + Isopentenyl-ADP in the cytosol_0. 2-Isopentenyl-diphosphate:ADP delta2-isopentenyltransferase (EC 2.5.1.-, 2.5.1.112), encoded by FNEB7-bin-4.genome.CDS.3080.

long-chain fatty acid activation
- ATP + CoA + ocdca -> PPi + AMP + H+ + strcoa in the cytosol_0. acyl coenzyme A ligase (EC 6.2.1.3), encoded by FNEB7-bin-4.genome.CDS.4829 or FNEB7-bin-4.genome.CDS.2998 or FNEB7-bin-4.genome.CDS.3759 or FNEB7-bin-4.genome.CDS.4815.
- ATP + CoA + Myristic acid -> PPi + AMP + H+ + Myristoyl-CoA in the cytosol_0. acyl coenzyme A ligase (EC 6.2.1.3), encoded by FNEB7-bin-4.genome.CDS.4829 or FNEB7-bin-4.genome.CDS.2998 or FNEB7-bin-4.genome.CDS.4815 or FNEB7-bin-4.genome.CDS.3759.

L-lysine biosynthesis V
- NADPH + H+ + N2-Acetyl-L-aminoadipyl-delta-phosphate -> NADP + Phosphate + N2-Acetyl-L-aminoadipate semialdehyde in the cytosol_0. rxn04658 (EC 1.2.1.-), encoded by FNEB7-bin-4.genome.CDS.4253.

Sesquiterpenoid and triterpenoid biosynthesis
- Farnesyldiphosphate <-> PPi + H+ + alpha-Farnesene in the cytosol_0. 2E 6E farnesyl diphosphate lyase 3E 6E alpha farnesene forming (EC 4.2.3.46), encoded by FNEB7-bin-4.genome.CDS.4447.

Atrazine degradation
- H2O + Biuret <-> NH3 + Allophanate in the cytosol_0. biuret amidohydrolase (EC 3.5.1.84), encoded by FNEB7-bin-4.genome.CDS.4620 or FNEB7-bin-4.genome.CDS.3758.

superpathway of cytosolic glycolysis (plants), pyruvate dehydrogenase and TCA cycle
- NAD + CoA + 2-Oxoglutarate <-> NADH + CO2 + Succinyl-CoA in the cytosol_0. 2 Oxoglutarate dehydrogenase complex (EC 1.2.1.M9, 1.2.4.2, 1.8.1.4), encoded by FNEB7-bin-4.genome.CDS.5200.

Drug metabolism - other enzymes
- PRPP + 5-FU <-> PPi + 5-Fluorouridine monophosphate in the cytosol_0. 5 fluorouridine monophosphate diphosphate phospho alpha D ribosyl transferase (EC 2.4.2.10), encoded by FNEB7-bin-4.genome.CDS.3039.
- H2O + H+ + 5'-Deoxy-5-fluorocytidine <-> NH3 + Doxifluridine in the cytosol_0. 5'-deoxy-5-fluorocytidine aminohydrolase (EC 3.5.4.5), encoded by FNEB7-bin-4.genome.CDS.3251.

trehalose biosynthesis I
- UDP-glucose + D-glucose-6-phosphate <-> UDP + Trehalose 6-phosphate in the cytosol_0. UDPglucose:D-glucose-6-phosphate 1-alpha-D-glucosyltransferase (EC 2.4.1.15), encoded by FNEB7-bin-4.genome.CDS.3545.

arsenic detoxification (mammals)
- Arsenite [cytosol_0] <-> Arsenite [extracellular_0]. arsenite transporter via uniport, encoded by FNEB7-bin-4.genome.CDS.3551.

superpathway of histidine, purine, and pyrimidine biosynthesis
- S-Dihydroorotate + Ubiquinone-8 -> Orotate + Ubiquinol-8 in the cytosol_0. S dihydroorotate quinone oxidoreductase (EC 1.3.3.1, 1.3.5.2), encoded by FNEB7-bin-4.genome.CDS.3790.

Sulfur metabolism
- 3 H2O + 3 NADP + H2S <-> 3 NADPH + 3 H+ + Sulfite in the cytosol_0. hydrogen-sulfide:NADP+ oxidoreductase (EC 1.8.1.2, 1.8.2.2), encoded by FNEB7-bin-4.genome.CDS.3929.

sedoheptulose bisphosphate bypass
- ATP + Sedoheptulose7-phosphate <-> ADP + H+ + Sedoheptulose 1,7-bisphosphate in the cytosol_0. ATP:Sedoheptulose 7-phosphate 1-phosphotransferase (EC 2.7.1.11), encoded by FNEB7-bin-4.genome.CDS.2832.

Polyketide sugar unit biosynthesis
- dTDP-4-amino-4,6-dideoxy-D-glucose <-> NH3 + dTDP-3-oxo-4,6-dideoxy-D-glucose in the cytosol_0. dTDP-4-amino-4,6-dideoxy-D-glucose ammonia-lyase(dTDP-3-oxo-4,6-dideoxy-D-glucose-forming) (EC 4.3.1.-), encoded by FNEB7-bin-4.genome.CDS.4041.

Glycosphingolipid biosynthesis - ganglio series
- H2O + GM1 <-> Galactose + GM2 in the cytosol_0. D Galactosyl N acetyl D galactosaminyl N acetylneuraminyl D galactosyl D glucosylceramide galactohydrolase (EC 3.2.1.23), encoded by FNEB7-bin-4.genome.CDS.3520.

pentose phosphate pathway (oxidative branch) I
- NADP + D-glucose-6-phosphate <-> NADPH + H+ + 6-phospho-D-glucono-1-5-lactone in the cytosol_0. D glucose 6 phosphate NADP 1 oxidoreductase (EC 1.1.1.363, 1.1.1.49), encoded by FNEB7-bin-4.genome.CDS.3822.

2'-deoxymugineic acid phytosiderophore biosynthesis
- 3 S-Adenosyl-L-methionine <-> 4 H+ + 3 5-Methylthioadenosine + Nicotianamine in the cytosol_0. S adenosyl L methionine S adenosyl L methionine 3 amino 3 carboxypropyltransferase (EC 2.5.1.43), encoded by FNEB7-bin-4.genome.CDS.3051.